# Glycerolipid metabolism - Brucella canis RM6/66
KEGG pathway bcar00561
Organism: Brucella canis RM6/66 (Prokaryotes > Bacteria > Alphaproteobacteria > Brucella)
Projected from a reference pathway through KEGG orthologs, so not all of it need apply to this organism.
Class: Metabolism > Lipid metabolism

## Reactions
* 1-Acyl-sn-glycerol 3-phosphate => Phosphatidate. Phosphatidate + CoA <=> 1-Acyl-sn-glycerol 3-phosphate + Acyl-CoA (R02241, EC 2.3.1.51). Catalysed by 1-acyl-sn-glycerol-3-phosphate acyltransferase: DK60_1971.
* Glycerol => sn-Glycerol 3-phosphate. ATP + Glycerol <=> ADP + sn-Glycerol 3-phosphate (R00847, EC 2.7.1.30). Catalysed by glycerol kinase: glpK (DK60_2170).
* Acyl phosphate + sn-Glycerol 3-phosphate => 1-Acyl-sn-glycerol 3-phosphate. Acyl phosphate + sn-Glycerol 3-phosphate <=> 1-Acyl-sn-glycerol 3-phosphate + Orthophosphate (R12241, EC 2.3.1.275). Catalysed by acyl phosphate:glycerol-3-phosphate acyltransferase: plsY (DK60_2312).
* 1,2-Diacyl-sn-glycerol => Phosphatidate. ATP + 1,2-Diacyl-sn-glycerol <=> ADP + Phosphatidate (R02240, EC 2.7.1.107). Catalysed by diacylglycerol kinase (ATP): DK60_1066.
* Glycerone => Glycerone phosphate. Phosphoenolpyruvate + Glycerone <=> Pyruvate + Glycerone phosphate (R01012, EC 2.7.1.121). Catalysed by phosphoenolpyruvate---glycerone phosphotransferase subunit DhaK: DK60_1636, DK60_1638; phosphoenolpyruvate---glycerone phosphotransferase subunit DhaL: dhaL (DK60_1635), dhaL (DK60_1637).
* D-Glyceraldehyde <=> D-Glycerate. D-Glyceraldehyde + NAD+ + H2O <=> D-Glycerate + NADH + H+ (R01752, EC 1.2.1.3). Catalysed by aldehyde dehydrogenase (NAD+): aldA (DK60_2376), DK60_2702.
* D-Glycerate => 2-Phospho-D-glycerate. D-Glycerate + ATP <=> 2-Phospho-D-glycerate + ADP (R08572, EC 2.7.1.165). Catalysed by glycerate 2-kinase: DK60_448.
* Acyl-[acyl-carrier protein] => Acyl phosphate. Acyl-[acyl-carrier protein] + Orthophosphate <=> Acyl phosphate + Acyl-carrier protein (R12240, EC 2.3.1.274). Catalysed by phosphate acyltransferase: plsX (DK60_839).
